blankName (saracardoso/Metabolic_Models): Eicosanoid metabolism
Organism: Homo sapiens
30 reactions and 32 genes.

1. MAR08545, EC 1.13.11.-
   arachidonate + O2 => 12(R)-HPETE  (cytosol)
   Genes: ALOX12B

2. MAR08546
   (13E)-11alpha-hydroxy-9,15-dioxoprost-13-enoate + H+ + NADPH <=> NADP+ + prostaglandin E1  (cytosol)
   Genes: DHRS4 or CBR1 or CBR3

3. MAR08547
   H2O + leukotriene C4 <=> glycine + leukotriene F4  (cytosol)

4. MAR08549
   H2O + leukotriene F4 => glutamate + leukotriene E4  (cytosol) Closed in the default model.

5. MAR08550, EC 4.4.1.20
   GSH + leukotriene A4 => leukotriene C4  (endoplasmic reticulum)
   Genes: LTC4S

6. MAR08548, EC 2.3.2.2
   H2O + leukotriene C4 <=> glutamate + LTD4  (endoplasmic reticulum)
   Genes: GGT5 or GGT1 or GGTLC2 or GGT7 or GGT2P or GGTLC1 or GGT6

7. MAR08552
   H2O + LTD4 => glycine + leukotriene E4  (cytosol) Closed in the default model.

8. MAR08554, EC 1.14.14.1
   arachidonate + H+ + NADPH + O2 => 12-hydroxy-arachidonate + H2O + NADP+  (endoplasmic reticulum)
   Genes: CYP2F1

9. MAR08555, EC 1.14.14.1
   arachidonate + H+ + NADPH + O2 => 18-hydroxy-arachidonate + H2O + NADP+  (endoplasmic reticulum)
   Genes: CYP4F8

10. MAR08556, EC 1.14.14.1
   arachidonate + H+ + NADPH + O2 => 10-HETE + H2O + NADP+  (endoplasmic reticulum)
   Genes: CYP4F12

11. MAR08557, EC 1.14.99.1
   arachidonate + H+ + NADPH + 2 O2 => H2O + NADP+ + prostaglandin H2  (cytosol)
   Genes: PTGS2 or PTGS1 Closed in the default model.

12. MAR08558, EC 1.14.99.1
   arachidonate + H+ + NADPH + 2 O2 => H2O + NADP+ + prostaglandin H2  (endoplasmic reticulum)
   Genes: PTGS2 or PTGS1 Closed in the default model.

13. MAR08559, EC 5.3.99.2
   prostaglandin D2 => prostaglandin H2  (endoplasmic reticulum)
   Genes: PTGDS or HPGDS Closed in the default model.

14. MAR08560, EC 5.3.99.3
   prostaglandin E2 => prostaglandin H2  (endoplasmic reticulum)
   Genes: PTGES3 or PTGES2 or PTGES Closed in the default model.

15. MAR08561
   20-OH-LTB4 + O2 => 20-COOH-LTB4 + H+ + H2O  (endoplasmic reticulum) Closed in the default model.

16. Cytochrome P450 Leukotriene B4 (MAR01575)
   20-OH-LTB4 + NADPH + 1.5 O2 => 20-COOH-LTB4 + 2 H2O + NADP+  (endoplasmic reticulum)
   Evidence: PMID 11160764, 2172735, 3001504 Closed in the default model.

17. RE2078M (MAR03016)
   prostaglandin E2 => H2O + prostaglandin A2  (mitochondria)
   Evidence: PMID 10200320, 234423 Closed in the default model.

18. Long-Chain-Fatty-Acid- Coenzyme A Ligase (MAR03801), EC 6.2.1.3
   6,7-dihydro-5-oxo-12-epi-LTB4 + ATP + CoA => 5-oxo-12(R)-hydroxy-eicosa-(8E,10E,14Z)-trienoyl-CoA + AMP + PPi  (mitochondria)
   Genes: ACSL4 or ACSL3 or ACSL1 or ACSL6 or ACSL5
   Evidence: PMID 9784915 Closed in the default model.

19. Long-Chain-Fatty-Acid- Coenzyme A Ligase (MAR03803), EC 6.2.1.3
   6,7-dihydro-5-oxo-12-epi-LTB4 + ATP + CoA => 5-oxo-12(R)-hydroxy-eicosa-(8E,10E,14Z)-trienoyl-CoA + AMP + PPi  (endoplasmic reticulum)
   Genes: ACSL4 or ACSL3 or SLC27A2 or ACSL1 or ACSL6 or ACSL5
   Evidence: PMID 9784915 Closed in the default model.

20. Long-Chain-Fatty-Acid- Coenzyme A Ligase (MAR03805), EC 6.2.1.3
   6,7-dihydro-5-oxo-12-epi-LTB4 + ATP + CoA => 5-oxo-12(R)-hydroxy-eicosa-(8E,10E,14Z)-trienoyl-CoA + AMP + PPi  (peroxisome)
   Genes: ACSL4 or ACSL3 or SLC27A2 or ACSL1 or ACSL6 or ACSL5
   Evidence: PMID 9784915 Closed in the default model.

21. RE3421R (MAR03836)
   prostaglandin J2 => delta-12-prostaglandin J2  (endoplasmic reticulum)
   Evidence: PMID 11786541, 8521498 Closed in the default model.

22. Leukotriene-B4 20-Monooxygenase (MAR03840), EC 1.14.13.30
   10,11-dihydro-12-epi-LTB4 + H+ + NADPH + O2 => 20-OH-10,11-dihydro-LTB4 + H2O + NADP+  (cytosol)
   Evidence: PMID 8244977, 9862787

23. Leukotriene-B4 20-Monooxygenase (MAR03842), EC 1.14.13.30
   H+ + NADPH + O2 + 10,11-dihydro-12-epi-LTB4 => 20-OH-10,11-dihydro-LTB4 + H2O + NADP+  (endoplasmic reticulum)
   Genes: CYP4F22 or CYP4F2 or CYP4F3
   Evidence: PMID 8244977, 9862787 Closed in the default model.

24. Long-Chain-Fatty-Acid- Coenzyme A Ligase (MAR03846), EC 6.2.1.3
   10,11-dihydro-12-epi-LTB4 + ATP + CoA <=> 10,11-dihydro-LTB4-CoA + AMP + PPi  (mitochondria)
   Genes: ACSL4 or ACSL3 or ACSL1 or ACSL6 or ACSL5
   Evidence: PMID 9784915

25. Long-Chain-Fatty-Acid- Coenzyme A Ligase (MAR03872), EC 6.2.1.3
   ATP + CoA + 10,11-dihydro-12-epi-LTB4 => 10,11-dihydro-LTB4-CoA + AMP + PPi  (endoplasmic reticulum)
   Genes: ACSL4 or ACSL3 or SLC27A2 or ACSL1 or ACSL6 or ACSL5
   Evidence: PMID 9784915 Closed in the default model.

26. Long-Chain-Fatty-Acid- Coenzyme A Ligase (MAR03874), EC 6.2.1.3
   10,11-dihydro-12-epi-LTB4 + ATP + CoA <=> 10,11-dihydro-LTB4-CoA + AMP + PPi  (peroxisome)
   Genes: ACSL4 or ACSL3 or SLC27A2 or ACSL1 or ACSL6 or ACSL5
   Evidence: PMID 9784915

27. RE3452C (MAR03880)
   3 arachidonate + 5 H+ + 5 O2- => 3 12-peroxy-(5Z,8Z,10E,14Z)-eicosatetraenoate + 4 H2O  (cytosol)
   Evidence: PMID 2123555

28. RE3490C (MAR03898), EC 3.1.2.2
   15(S)-HPETE <=> 15(S)-HEPE + H2O  (cytosol)
   Evidence: PMID 11034610

29. Formation of 15-Keto-Prostaglandin F2A (MAR09934), EC 1.1.1.141, 1.1.1.196
   NAD+ + prostaglandin F2alpha <=> H+ + NADH + 15-Keto-Prostaglandin F2A  (cytosol)
   Genes: HPGD
   Evidence: PMID 21962087

30. Formation of Thromboxane B2 (MAR10406)
   H2O + thromboxane A2 <=> thromboxane B2  (cytosol)
   Evidence: PMID 21962087

Genes: ALOX12B, DHRS4, CBR1, CBR3, GGT5, GGT1, GGTLC2, GGT7, GGT2P, GGTLC1, GGT6, LTC4S, CYP2F1, CYP4F8, CYP4F12, PTGS2, PTGS1, PTGDS, HPGDS, PTGES3, PTGES2, PTGES, ACSL4, ACSL3, ACSL1, ACSL6, ACSL5, SLC27A2, CYP4F22, CYP4F2, CYP4F3, HPGD